AGORA2 Streptococcus agalactiae FSL S3 170: Exchange/demand reaction
Organism: Streptococcus agalactiae FSL S3 170
475 reactions and 94 genes.

1. Demand for ATP, Cytosolic
   ATP + Water → ADP + proton + hydrogenphosphate  (cytosol)

2. DNA replication
   → DNA replication  (cytosol)
   Genes: unknown gene and SAG0034_RS18010 and SAG0034_RS21390 and SAG0034_RS14790 and SAG0034_RS19280 and (WP_000221690.1 or SAG0034_RS17925) and SAG0034_RS17800 and SAG0034_RS14685 and SAG0034_RS20195 and SAG0034_RS22895 and (WP_000351874.1 or SAG0034_RS17920) and SAG0034_RS17355 and SAG0034_RS19145 and (WP_000246615.1 or SAG0034_RS21035) and SAG0034_RS19140 and SAG0034_RS16055 and unknown gene and SAG0034_RS20165 and (WP_001152979.1 or SAG0034_RS16475) and (dnaA [WP_000138202.1] or SAG0034_RS19275) and SAG0034_RS14495 and (WP_000734881.1 or SAG0034_RS16635) and (SAG0034_RS19845 or gyrB [WP_000134196.1] or QOR44_RS03030 [WP_001106189.1])

3. Protein biosynthesis
   → Protein biosynthesis  (cytosol)
   Genes: SAG0034_RS17350 and SAG0034_RS20320 and SAG0034_RS18350 and SAG0034_RS18270 and unknown gene and SAG0034_RS18695 and SAG0034_RS16860 and SAG0034_RS19330 and unknown gene and SAG0034_RS19950 and SAG0034_RS20575 and SAG0034_RS17585 and SAG0034_RS19920 and SAG0034_RS16865 and unknown gene and SAG0034_RS17575 and unknown genes and SAG0034_RS18280 and unknown gene and SAG0034_RS21730 and SAG0034_RS15655 and SAG0034_RS21560 and unknown gene and SAG0034_RS22150 and unknown gene and SAG0034_RS23060 and SAG0034_RS22175 and SAG0034_RS19995 and (WP_000163891.1 or SAG0034_RS21385) and SAG0034_RS19490 and unknown gene and SAG0034_RS18080 and SAG0034_RS22585 and SAG0034_RS20325 and SAG0034_RS19225 and unknown genes and SAG0034_RS16330 and SAG0034_RS23135 and unknown gene and SAG0034_RS21715 and unknown gene and SAG0034_RS12895 and SAG0034_RS18700 and SAG0034_RS20240 and unknown gene and SAG0034_RS17360 and SAG0034_RS19670 and unknown gene and SAG0034_RS22205 and SAG0034_RS20075 and unknown genes and SAG0034_RS17580 and unknown gene and SAG0034_RS18950 and SAG0034_RS17155 and SAG0034_RS15775 and SAG0034_RS12565 and unknown gene and SAG0034_RS20355 and SAG0034_RS15770 and unknown genes and SAG0034_RS20330 and SAG0034_RS16625 and SAG0034_RS20335 and SAG0034_RS22210 and unknown gene and SAG0034_RS16340 and unknown gene and SAG0034_RS14600 and SAG0034_RS20095 and SAG0034_RS19480

4. RNA transcription
   → RNA transcription  (cytosol)
   Genes: SAG0034_RS18445 and SAG0034_RS18925 and SAG0034_RS20160 and SAG0034_RS18440 and SAG0034_RS18860 and unknown genes and SAG0034_RS15325 and (WP_000754611.1 or SAG0034_RS15175) and unknown gene and SAG0034_RS21975 and SAG0034_RS21970 and (rpoD [WP_000818341.1] or SAG0034_RS16640)

Boundary reactions, cytosol, leaves the system: 4-Hydroxy-benzyl alcohol; 5-deoxyribose; 5-Methylthio-D-ribose; Hydroquinone; Biotin; teichuronic acid (GlcA + GalNac, 45 repeating unit).

Boundary reactions, cytosol, both ways: 4,5-dihydroxy-2,3-pentanedione; Produced biomass; Peptidoglycan polymer (n-1 subunits).

Boundary reactions, extracellular space, both ways: 1-hydroxy S-ibuprofen; 1-hydroxy S-ibuprofen-glucuronide; 1-OH-midazolam-glucuronide; 1-OH-midazolam; meso-2,6-Diaminoheptanedioate; 2-hydroxy-atorvastatin-acid / ortho-hydroxy-atorvastatin acid; 2-hydroxy-atorvastatin-acyl-glucuronide; 2-hydroxy-atorvastatin-lactone / ortho-hydroxy-atorvastatin lactone; 2-hydroxy-atorvastatin-lactone-glucuronide; 2-hydroxy-S-ibuprofen; 2-hydroxy S-ibuprofen-glucuronide; 2-Hydroxycarbamazepine; 2-Hydroxy Carbamazepine Glucuronide; 2-Hydroxymetronidazole; 2-Hydroxymetronidazole Glucuronide; 3-hydroxy S-ibuprofen; 3-hydroxy S-ibuprofen-glucuronide; 3-methoxy-acetaminophen; 3-Hydroxycarbamazepine; 3-Hydroxy Carbamazepine Glucuronide; 3-Hydroxydesloratadine; 3-Hydroxydesloratadine Glucuronide; 3-Hydroxy N-Desethylamiodarone (3-Hydroxy_MDEA) (M8); 3-Hydroxy N-Desethylamiodarone Glucuronide (3-Hydroxy_MDEA_Glc) (M15); 3-Hydroxymorphinan; 3-Hydroxymorphinan O-Glucuronide; 4-Dehydroxytempol; 4-Dehydroxytempol 1-O-Glucuronide; 4-OH-midazolam-glucuronide; 4-Hydroxydiclofenac; 4-Hydroxydiclofenac Glucuronide; 4-Hydroxybenzyl Ketoprofen; 4-Hydroxybenzyl Ketoprofen Glucuronide; 4-Hydroxy Levamisole (M1); 4-Hydroxy Levamisole Glucuronide; 4-Hydroxymethamphetamine; 4-Hydroxymethamphetamine Glucuronide; 4-Hydroxypropanolol; 4-Hydroxypropranolol Glucuronide; 4-Hydroxytriazolam; 4-Hydroxy Triazolam Glucuronide; 4-Hydroxyvoriconazole; 4-Hydroxyvoriconazole Glucuronide; 4-OH-midazolam; 5-Hydroxy-Sulfapyridine; 5-Hydroxy-Sulfapyridine-O-Glucuronide; 5-hydroxy-fluvastatin; 5-hydroxy-fluvastatin-glucuronide; 6-beta-OH-gliclazide; 6-beta-OH-gliclazide-glucuronide; 6-hydroxy-fluvastatin; 6-hydroxy-fluvastatin-glucuronide; 7-Aminoclonazepam; 7-beta-OH-gliclazide; 7-beta-OH-gliclazide-glucuronide; 7-hydroxy-Efavirenz; 7-hydroxy-Efavirenz Glucuronide; 8,14-Dihydroxyefavirenz; 8,14-Dihydroxyefavirenz Glucuronide; 8-hydroxy-Efavirenz; 8-hydroxy-Efavirenz Glucuronide; chenodeoxycholate; N-Hydroxylated Phenacetin; N-Hydroxylated Phenacetin Glucuronide; R-6-Hydroxywarfarin; R-6-Hydroxywarfarin Glucuronate; R-7-Hydroxywarfarin; R-7-Hydroxy Warfarin Glucuronate; R-8-Hydroxywarfarin; R-8-Hydroxywarfarin Glucuronate; S-4-Hydroxywarfarin; S-4-Hydroxywarfarin Glucuronate; S-6-Hydroxywarfarin; S-6-Hydroxywarfarin Glucuronate; Acetate; Acetyl 4-Aminobenzoylglycine; Acetyl 4-Aminobenzoylglycine Glucuronide; Acetaldehyde; N-acetyl-D-glucosamine; acetaminophen/ paracetamol; Acetaminophen Glucuronide; Acetaminophen glucuronide; N-acetylneuraminate; (R)-Acetoin; Adenine; L-alanine; L-alanyl-L-aspartate; L-alanyl-L-glutamine; L-alanyl-L-glutamate; L-alanylglycine; L-alanyl-L-histidine; L-alanyl-L-leucine; L-alanyl-L-threonine; 4-Hydroxyalprazolam; 4-Hydroxyalprazolam Glucuronide; Alpha-Hydroxyalprazolam; Alpha-Hydroxyalprazolam Glucuronide; Desmethylalfentanil (AM14); Desmethylalfentanil Glucuronide (AM14 Glucuronide); AM1c (cyclosporine); AM1c-glucuronide (cyclosporine); N-(4-Hydroxyphenyl)Propanamide (AM5); N-(4-Hydroxyphenyl)Propanamide Glucuronide (AM5 Glucuronide); Desmethylnoralfentanil (AM6); Desmethylnoralfentanil Glucuronide (AM6 Glucuronide); Amiodarone; Carboxylamiodarone (M12); Carboxylamiodarone Glucuronide (M19); Amiodarone Glucuronide (M16); 4-Aminobenzoylglycine; 4-Aminobenzoylglycine Glucuronide; Oxidation Product Of M3 M6; Amantadine M6 Glucuronide; 7-Amino Nitrozepam; L-arabinose; Arbutin; L-arginine; Arsenobetaine; L-asparagine; L-aspartate; atorvastatin-acid; atorvastatin-acyl-glucuronide / G2; atorvastatin-ether-glucuronide -G1; atorvastatin-lactone; atorvastatin-lactone-ether-glucuronide / G3; (Bis-(P-Hydroxyphenyl)-Pyridyl-2-Methane; Bis-(P-Hydroxy-Phenyl)-Pyridyl-2-Methane Glucuronide; BILR 355; BILR M10; BILR M12; BILR M14; BILR M15; BILR M16; BILR M7; Bosentan; Bosentan Glucuronide; Biotin; benzoate; Benzoic Acid Glucuronide; calcium(2+); S-carboxy ibuprofen; S-carboxy ibuprofen glucuronide; Carbamazepine; Carbamazepine Glucuronide; Cadmium; CD6168; CD6168 Glucuronide; cellobiose; L-cysteinylglycine; Chloramphenicol.

Boundary reactions, extracellular space, both ways: Chloramphenicol 3-Glucuronide; Choline; Cholate; Choline sulfate; Citrate; Chloride; Celecoxib; Carboxycelecoxib; Carboxycelecoxib Glucuronide; Celecoxib Glucuronide; Clopidogrel Carboxylic Acid; Clopidogrel Acyl-Beta-D-Glucuronide; Carbon dioxide; Co2+; L-Carnitine; cerivastatin-M1; cerivastatin-M23; crotonobetaine; Cu2+; cerivastatin-M1-glucuronide; cerivastatin-M23-glucuronide; L-cysteine; Clonazepam; Deaminated Amiodarone (M5); Deaminated Amiodarone Glucuronide (M14); Diclofenac; Diclofenac Acyl Glucuronide; deoxycholic acid; Di-N-Desethylamiodarone (DDEA); Di-N-Desethylamiodarone Glucuronide Conjugate (DDEA_Glc); Desmethylastemizole; Desmethylastemozole Glucuronide; Gemcitabine; 2,2-Difluorodeoxyuridine; glycochenodeoxycholate; Diacetyl; Digoxin; Digoxin 16-Glucuronide; Deleobuvir; Deleobuvir Glucuronide; 5-O-Desmethyl Donepezil; 6-O-Desmethyldonepezil; Donepezil Metabolite M11; Donepezil Metabolite M12; Donepezil Metabolite M13; Donepezil Metabolite M14; Donepezil Metabolite M9; Etravarine Dihydroxylated (M4, M5, M6); Etravarine Dihydroxylated Glucuronide; Dihydroxyvoriconazole; Dihydroxyvoriconazole Glucuronide; 2-deoxy-D-ribose; Dextrorphan; Dextrorphan O-Glucuronide; Efavirenz; Efavirenz Glucuronide; Eltrombopag; Eltrombopag Glucuronide (M2); Eltrombopag M3 (Glucuronide Conjugate); Eltrombopag M4 (Glucuronide Conjugate); Estradiol c; 17beta-estradiol 3-glucosiduronic acid; Estriol c; 16-Glucuronide-estriol; Estrone cytosol; estrone 3-glucosiduronic acid; Ethanol; Ezetimibe; Ezetimibe Glucuronide; Fe2+; Fe3+; Ferrichrome; Formate; D-Fructose; Fumarate; fluvastatin; fluvstatin-glucuronide; des-isopropyl-dihydro-fluvastatin-tetranor; des-isopropyl-dihydro-fluvastatin-tetranor-glucuronide; D-Galactose; galactitol; D-Glucosamine; gamma-butyrobetaine; glycocholate; glucuronide-conjugate of 3-methoxy-acetaminophen; D-glucose; D-glucuronate; L-glutamine; Galantamine; Galantamine Glucuronide; L-glutamate; Glycine; Glycyl-L-asparagine; Glycyl-L-aspartate; glycine betaine; Glycerol; Glycerol 3-phosphate; Gly-Cys; Glycyl-L-glutamine; Glycyl-L-glutamate; Glycylleucine; Glycyl-L-methionine; Glycylphenylalanine; Glycylproline; Glycyl-L-tyrosine; Gemfibrozil; Gemfibrozil 1-O-Beta-Glucuronide; Gemfibrozil M1 (4-Ring Hydroxylated Metabolite); Gemfibrozil M2 (Benzyl Alcohol Metabolite); Gemfibrozil M3 (Benzoic Acid Metabolite); M3 Glucuronide; M2 Glucuronide; M1 Glucuronide; glucuronide-thiomethyl-acetaminophen conjugate; Guanine; proton; Water; Hydrogen sulfide; Hesperetin; Hesperetin 3,7-Diglucuronide; Hesperetin 3-O-Glucuronide (Aglycone Of Hesperidin); Hesperetin 3-O-Sulfate; Hesperetin 3-O-Glucuronide 7-Sulfate; Hesperetin 7-O-Glucuronide (Aglycone Of Hesperidin); Hesperetin 7-O-Sulfate; Hesperetin 7-O-Glucuronide 3-Sulfate; Hypoxanthine; ibuprofen-S; ibuprofen acyl glucuronide; L-isoleucine; Indomethacin; Indomethacin Glucuronide; Indinavir; Indanyl Glucuronide M1; Isosorbide 5-Mononitrate; Isosorbide 5-Mononitrate 2-Beta-D-Glucuronide; potassium; Ketoprofen (2-(3-Benzoylphenyl)Propionic Acid); Ketoprofen Glucuronide; D-lactate; L-lactate; Lactose; L-leucine; Losartan-E3174/ losartan-M6; Losartan; Losartan-N1-glucuronide; Losartan-M4 (glucuronide derivative); Losartan-N2-glucuronide / Losartan-M7; L-lysine; Maltose.

Boundary reactions, extracellular space, both ways: Maltohexaose; maltotriose; D-Mannose; Midazolam; Midazolam Glucuronide; Midazolam-Glucuronide; D-Methionine; L-methionine; L-methionyl-L-alanine; L-methionine-R-sulfoxide; L-Methionine Sulfoxide; magnesium; Misonidazole; Misonidazole Glucuronide; Mn2+; D-Mannitol; Menaquinone 7; Morphine; Morphine 3-Glucuronide; Morphine 6-Glucuronide; Metronidazole; Metronidazole Beta-D-Glucuronide; Sodium; Nicotinate; Nitrosochloramphenicol; Ammonium; Nisoldipine (M5); Nisoldipine (M5) Glucuronide; Norverapamil; Norverapamil Glucuronide; Nitrazepam, Benzalin, Neozepam; O2; O-Desmethylepigalantamine; O-Desmethylepigalantamine Glucuronide; O-Desmethylgalantamine; O-Desmethylgalantamine Glucuronide; Etravarine Monohydroxylated (M1, M2, M3); Etravarine Monohydroxylated Glucuronide (M7); P-Hydroxyphenobarbital; Phenobarbital O-Glucuronide; Ornithine; L-phenylalanine; Protoheme; p-hydroxyphenylpropionic acid; 3-(3-Hydroxyphenyl)Propionate Glucuronide; Phenacetin Glucuronide; hydrogenphosphate; (R)-Pantothenate; L-proline; Probenecid; Probenecid Acyl Beta-D-Glucuronide; Prontosil; Prontosil Glucuronide; Propranolol; Propranolol Glucuronide; Paroxetine Mi; Paroxetine Mii; Paroxetine Mii Glucuronide; Paroxetine Mi Glucuronide; Putrescine; pitavastatin; pitavastatin-glucuronide; pullulan (n=1200 repeat units, alpha-1,4 and alph-1,6 bounds); pravastatin; pravastatin glucuronide; R406; Lactam N-Glucuronide Of R406; R529; Glucuronide R529; Regorafenib; regorafenib-N-ß-glucuronide; Repaglinide; Repaglinide Acyl-Beta-D-Glucuronide; D-ribose; Riboflavin; SKF 104557 (N-Despropyl Ropinirole); SKF 104557 Carbamyl Glucuronide; SKF 96990; SKF 96990 Glucuronide; Hydroxy Ropinirole; SKF 89124 Glucuronide; rosuvastatin; rosuvastatin-glucuronide; Salicin; Sb-611855 (Intermediate Of M3); Sb_Y (Intermediate Of M4); D-glucitol; SCH 488128; SCH 57871; SCH 57871 Glucuronide; L-serine; Nw 1689 (N-Dealkylated Safinamide); Nw 1689 Acyl Glucuronide; Sulfathiazole; Sulfathiazole Glucuronide; simvastatin-acyl-glucuronide; 2-Sulfamoylacetylphenol; 2-Sulfamoylacetylphenol Glucuronide; simvastatin dihydroxy acid form; SN-38; SN38 glucuronide; sulfate; Spermidine; Sulfinpyrazone; Sulfinpyrazone Glucuronide; Sulfinpyrazone Sulfone; Sulfinpyrazone Sulfone Glucuronide; Sitagliptin; Sitagliptin M3 (Ether Glucuronide Conjugate Of A Hydroxylated Derivative); Sitagliptin M4 (N-Carbomyl Glucuronide Conjugate); Succinate; Sucrose; N-(2-Methyl-3-Chlorophenyl)-Anthranilic Acid; Taurine; taurocholate; taurochenodeoxycholate; Taurodeoxycholic acid; Troglitazone; Troglitazone Glucuronide; Thiamin; L-threonine; thiomethyl-sulphoxide-conjugate-acetaminophen; Tolfenamic Acid; Tolfenamic Acid 1A; Tolfenamic Acid 1B; Tolfenamic Acid 1X; Tolfenamic Acid 2; Tolfenamic Acid 2A; Tolfenamic Acid 3; Tolfenamic Acid 4; N-(2-Hydroxymethyl-3-Chlorophenyl)-Anthranilic Acid; N-(2-Hydroxymethyl-3-Chloro-4-Hydroxyphenyl)-Anthranilic Acid; N-(2-Formyl-3-Chlorophenyl) Anthranilic Acid; N-(2-Methyl-3- Chloro-4-Hydroxyphenyl)-Anthranilic Acid; Tolfenamic Acid M4A; N-(2-Methyl-3-Chloro-5-Hydroxyphenyl)-Anthranilic Acid; Tolfenamic Acid M5A; Tolfenamic Acid M5B; N-(2-Carboxy-3-Chlorophenyl)-Anthranilic Acid; N-(2-Methyl-3-Chloro-4-Metoxyphenyl)-Anthranilic Acid; Telmisartan; Telmisartan Glucuronide; thiomethyl-conjugate-acetaminophen; Tolcapone; Tolcapone N-Acetyl Amino Metabolite; Tolcapone N-Acetyl Amino Glucuronide; Tolcapone Amine Derivative; Tolcapone Amine Glucuronide; Tolcapone 3-Beta-D-Glucuronide; Tempol 1-O-Glucuronide And 4-O-Glucoside.

Boundary reactions, extracellular space, both ways: Tempol 4-O-Glucoside; Tempol 4-O-Glucuronide; Tempol Hydroxylamine; Trehalose; L-tryptophan; thiomethyl-sulphoxide-acetaminophen-glucuronide; L-tyrosine; uracil; Urea; L-valine; Xanthine; Zinc.